One subsystem of Caccovivens_sp930990975_corn_gapFilled_adapted (ParkinsonLab/Chicken_microbiome), a genome-scale metabolic model of an organism or community that the file does not name: 14 reactions and 6 genes.
The model file names no subsystems; reactions are grouped by the subsystem or pathway that their identifiers have in BiGG, VMH, KEGG or MetaCyc, so a group may be only a fragment of its pathway.

- ATP + Acetate <-> ADP + Acetylphosphate in the cytosol. ATP:acetate phosphotransferase (EC 2.7.2.1), encoded by k141_49_19987_18791.
- 2-Phospho-D-glycerate <-> 3-Phosphoglycerate in the cytosol. 2-Phospho-D-glycerate 2,3-phosphomutase (EC 5.4.2.12), encoded by k141_61_66844_65363.
- ATP + 3-Phosphoglycerate <-> ADP + 1,3-Bisphospho-D-glycerate in the cytosol. ATP:3-phospho-D-glycerate 1-phosphotransferase (EC 2.7.2.3), encoded by k141_43_3472_4641.
- Phosphate + NAD + Glyceraldehyde3-phosphate <-> H+ + NADH + 1,3-Bisphospho-D-glycerate in the cytosol. D-Glyceraldehyde-3-phosphate:NAD+ oxidoreductase(phosphorylating) (EC 1.2.1.12), encoded by k141_57_6670_5672.
- D-fructose-6-phosphate + Glyceraldehyde3-phosphate <-> D-Xylulose5-phosphate + D-Erythrose4-phosphate in the cytosol. D-Fructose 6-phosphate:D-glyceraldehyde-3-phosphate glycolaldehyde transferase (EC 2.2.1.1), encoded by k141_46_22238_20307.
- Phosphate + D-Xylulose5-phosphate -> H2O + Acetylphosphate + Glyceraldehyde3-phosphate in the cytosol. D-Xylulose 5-phosphate D-glyceraldehyde-3-phosphate-lyase (adding phosphate; acetyl-phosphate-forming) (EC 4.1.2.9), encoded by k141_56_49516_51852.
- Glyceraldehyde3-phosphate + Sedoheptulose7-phosphate <-> D-Xylulose5-phosphate + ribose-5-phosphate in the cytosol. Sedoheptulose-7-phosphate:D-glyceraldehyde-3-phosphate glycolaldehyde transferase (EC 2.2.1.1), encoded by k141_46_22238_20307.
- ribose-5-phosphate + Aminofructose 6-phosphate <-> Sedoheptulose7-phosphate + Iminoerythrose 4-phosphate in the cytosol. sedoheptulose-7-phosphate:D-glyceraldehyde-3-phosphate glycolaldehydetransferase (EC 2.2.1.1), encoded by k141_46_22238_20307.
- Sedoheptulose7-phosphate + TPP <-> ribose-5-phosphate + 2-(1,2-Dihydroxyethyl)-TPP in the cytosol. D-Sedoheptulose-7-phosphate:thiamin diphosphate glycolaldehydetransferase (EC 2.2.1.1), encoded by k141_46_22238_20307.
- D-Xylulose5-phosphate + TPP <-> Glyceraldehyde3-phosphate + 2-(1,2-Dihydroxyethyl)-TPP in the cytosol. D-xylulose-5-phosphate:thiamin diphosphate glycolaldehydetransferase (EC 2.2.1.1), encoded by k141_46_22238_20307.
- Glyceraldehyde3-phosphate + Sedoheptulose7-phosphate <-> D-Xylulose5-phosphate + alpha-D-Ribose 5-phosphate in the cytosol. Sedoheptulose-7-phosphate:D-glyceraldehyde-3-phosphate glycolaldehyde transferase (EC 2.2.1.1), encoded by k141_46_22238_20307.
- Glyceraldehyde3-phosphate + 6-O-phosphonato-beta-D-fructofuranose <-> D-Xylulose5-phosphate + D-Erythrose4-phosphate in the cytosol. beta-D-Fructose 6-phosphate:D-glyceraldehyde-3-phosphate glycolaldehyde transferase (EC 2.2.1.1), encoded by k141_46_22238_20307.
- Aminofructose 6-phosphate + alpha-D-Ribose 5-phosphate <-> Sedoheptulose7-phosphate + Iminoerythrose 4-phosphate in the cytosol. sedoheptulose-7-phosphate:D-glyceraldehyde-3-phosphate glycolaldehydetransferase (EC 2.2.1.1), encoded by k141_46_22238_20307.
- Sedoheptulose7-phosphate + TPP <-> 2-(1,2-Dihydroxyethyl)-TPP + alpha-D-Ribose 5-phosphate in the cytosol. D-Sedoheptulose-7-phosphate:thiamin diphosphate glycolaldehydetransferase (EC 2.2.1.1), encoded by k141_46_22238_20307.

Genes: k141_49_19987_18791, k141_57_6670_5672, k141_46_22238_20307, k141_43_3472_4641, k141_61_66844_65363, k141_56_49516_51852

Subsystem: Bifidobacterium shunt